phosphate acquisition in an organism or community that the file does not name
Subsystem of GCA_013393365.1 (dienerlab/2026_strain_course), a genome-scale metabolic model of an organism or community that the file does not name. It holds 3 reactions.

1. Glycerone phosphate phosphohydrolase (alkaline optimum), EC 3.1.3.1
   H2O + Glycerone-phosphate → Phosphate + Glycerone  (cytosol)

2. thiamin monophosphate phosphohydrolase, EC 3.1.3.1
   H2O + Thiamine phosphate → Phosphate + Thiamin  (cytosol)

3. 4-Nitrophenyl phosphate phosphohydrolase, EC 3.1.3.1
   H2O + 4-Nitrophenyl phosphate → Phosphate + PNP  (cytosol)